Pathway: Phenylalanine, tyrosine and tryptophan biosynthesis - Listeria monocytogenes NE dc2014
KEGG pathway lmok00400
Organism: Listeria monocytogenes NE dc2014 (Prokaryotes > Bacteria > Bacilli > Listeria)
Genes are placed on KEGG's reference pathway by orthology. The organism may not use every step.
Class: Metabolism > Amino acid metabolism

[Shikimate pathway, phosphoenolpyruvate + erythrose-4P => chorismate (module M00022, complete in this genome)]
Step 1: Phosphoenolpyruvate + D-Erythrose 4-phosphate => 2-Dehydro-3-deoxy-D-arabino-heptonate 7-phosphate. Phosphoenolpyruvate + D-Erythrose 4-phosphate + H2O <=> 2-Dehydro-3-deoxy-D-arabino-heptonate 7-phosphate + Orthophosphate (R01826, EC 2.5.1.54). Catalysed by 3-deoxy-7-phosphoheptulonate synthase / chorismate mutase: CQ02_08195.
Step 2: 2-Dehydro-3-deoxy-D-arabino-heptonate 7-phosphate => 3-Dehydroquinate. 2-Dehydro-3-deoxy-D-arabino-heptonate 7-phosphate <=> 3-Dehydroquinate + Orthophosphate (R03083, EC 4.2.3.4). Catalysed by 3-dehydroquinate synthase: CQ02_09990.
Step 3: 3-Dehydroquinate <=> 3-Dehydroshikimate. 3-Dehydroquinate <=> 3-Dehydroshikimate + H2O (R03084, EC 4.2.1.10). Catalysed by 3-dehydroquinate dehydratase I: CQ02_02695.
Step 4: 3-Dehydroshikimate <=> Shikimate. Shikimate + NADP+ <=> 3-Dehydroshikimate + NADPH + H+ (R02413, EC 1.1.1.25). Catalysed by shikimate dehydrogenase: CQ02_07645.
Step 5: Shikimate => Shikimate 3-phosphate. ATP + Shikimate <=> ADP + Shikimate 3-phosphate (R02412, EC 2.7.1.71). Catalysed by shikimate kinase: CQ02_09080.
Step 6: Shikimate 3-phosphate <=> 5-O-(1-Carboxyvinyl)-3-phosphoshikimate. Phosphoenolpyruvate + Shikimate 3-phosphate <=> Orthophosphate + 5-O-(1-Carboxyvinyl)-3-phosphoshikimate (R03460, EC 2.5.1.19). Catalysed by 3-phosphoshikimate 1-carboxyvinyltransferase: CQ02_09970.
Step 7: 5-O-(1-Carboxyvinyl)-3-phosphoshikimate => Chorismate. 5-O-(1-Carboxyvinyl)-3-phosphoshikimate <=> Chorismate + Orthophosphate (R01714, EC 4.2.3.5). Catalysed by chorismate synthase: CQ02_09995.

[Tryptophan biosynthesis, chorismate => tryptophan (module M00023, complete in this genome)]
Step 1: Chorismate => Anthranilate. Chorismate + Ammonia <=> Anthranilate + Pyruvate + H2O (R00985, EC 4.1.3.27). Catalysed by anthranilate synthase component I: CQ02_08360; anthranilate synthase component II: CQ02_08355. Alternatively: Chorismate + L-Glutamine <=> Anthranilate + Pyruvate + L-Glutamate (R00986, EC 4.1.3.27). Catalysed by anthranilate synthase component I: CQ02_08360; anthranilate synthase component II: CQ02_08355.
Step 2: Anthranilate <=> N-(5-Phospho-D-ribosyl)anthranilate. N-(5-Phospho-D-ribosyl)anthranilate + Diphosphate <=> Anthranilate + 5-Phospho-alpha-D-ribose 1-diphosphate (R01073, EC 2.4.2.18). Catalysed by anthranilate phosphoribosyltransferase: CQ02_08350.
Step 3: N-(5-Phospho-D-ribosyl)anthranilate <=> 1-(2-Carboxyphenylamino)-1-deoxy-D-ribulose 5-phosphate (R03509, EC 5.3.1.24). Catalysed by phosphoribosylanthranilate isomerase: CQ02_08340.
Step 4: 1-(2-Carboxyphenylamino)-1-deoxy-D-ribulose 5-phosphate <=> Indoleglycerol phosphate. 1-(2-Carboxyphenylamino)-1-deoxy-D-ribulose 5-phosphate <=> Indoleglycerol phosphate + CO2 + H2O (R03508, EC 4.1.1.48). Catalysed by indole-3-glycerol phosphate synthase: CQ02_08345.
Step 5: Indoleglycerol phosphate <=> L-Tryptophan. L-Serine + Indoleglycerol phosphate <=> L-Tryptophan + D-Glyceraldehyde 3-phosphate + H2O (R02722, EC 4.2.1.20). Catalysed by tryptophan synthase alpha chain: CQ02_08330; tryptophan synthase beta chain: CQ02_08335.

[Phenylalanine biosynthesis, chorismate => phenylpyruvate => phenylalanine (module M00024, partly present)]
Step 1: Chorismate <=> Prephenate (R01715, EC 5.4.99.5). Catalysed by chorismate mutase: CQ02_09985; 3-deoxy-7-phosphoheptulonate synthase / chorismate mutase: CQ02_08195.
Step 2: Prephenate => Phenylpyruvate. Prephenate <=> Phenylpyruvate + H2O + CO2 (R01373, EC 4.2.1.51). Catalysed by prephenate dehydratase: CQ02_07875.
Step 3: Phenylpyruvate <=> L-Phenylalanine. L-Phenylalanine + 2-Oxoglutarate <=> Phenylpyruvate + L-Glutamate (R00694, EC 2.6.1.1, 2.6.1.9). Catalysed by aspartate aminotransferase: CQ02_09840; histidinol-phosphate aminotransferase: CQ02_09980.

[Tyrosine biosynthesis, chorismate => HPP => tyrosine (module M00025, partly present)]
Step 1: Chorismate <=> Prephenate. Reaction R01715 (CQ02_09985, CQ02_08195), as in step 1 of module M00024.
Step 2: Prephenate <=> 3-(4-Hydroxyphenyl)pyruvate. Prephenate + NAD+ <=> 3-(4-Hydroxyphenyl)pyruvate + CO2 + NADH + H+ (R01728, EC 1.3.1.12). Catalysed by prephenate dehydrogenase: CQ02_09975.
Step 3: 3-(4-Hydroxyphenyl)pyruvate <=> L-Tyrosine. L-Tyrosine + 2-Oxoglutarate <=> 3-(4-Hydroxyphenyl)pyruvate + L-Glutamate (R00734, EC 2.6.1.1, 2.6.1.9). Catalysed by aspartate aminotransferase: CQ02_09840; histidinol-phosphate aminotransferase: CQ02_09980.

[Further reactions]
* L-Arogenate => L-Phenylalanine. L-Arogenate <=> L-Phenylalanine + H2O + CO2 (R00691, EC 4.2.1.51). Catalysed by prephenate dehydratase: CQ02_07875.
* Indoleglycerol phosphate <=> Indole. Indoleglycerol phosphate <=> Indole + D-Glyceraldehyde 3-phosphate (R02340, EC 4.2.1.20). Catalysed by tryptophan synthase alpha chain: CQ02_08330; tryptophan synthase beta chain: CQ02_08335.
* Indole => L-Tryptophan. L-Serine + Indole <=> L-Tryptophan + H2O (R00674, EC 4.2.1.20). Catalysed by tryptophan synthase alpha chain: CQ02_08330; tryptophan synthase beta chain: CQ02_08335.

[Modules complete in this genome]
* Shikimate pathway, phosphoenolpyruvate + erythrose-4P => chorismate (M00022)
* Tryptophan biosynthesis, chorismate => tryptophan (M00023)
